Pyruvate metabolism in Saccharomyces cerevisiae S288C
Subsystem of The Consensus Genome-Scale Metabolic Model of Yeast (hongzhonglu/digital_cell_course), a genome-scale metabolic model of Saccharomyces cerevisiae S288C. It holds 14 reactions and 20 genes.

1. acetyl-CoA synthetase, EC 6.2.1.1
   acetate + ATP + coenzyme A => acetyl-CoA + AMP + diphosphate  (cytoplasm)
   Genes: ACS1 [YAL054C] or ACS2 [YLR153C]
   Evidence: PMID 8910545

2. aldehyde dehydrogenase (acetylaldehyde, NADP), EC 1.2.1.5
   acetaldehyde + H2O + NADP(+) => acetate + 2 H+ + NADPH  (mitochondrion)
   Genes: ALD5 [YER073W] or ALD4 [YOR374W]
   Evidence: PMID 15256563

3. acetyl-CoA synthetase, EC 6.2.1.1
   acetate + ATP + coenzyme A => acetyl-CoA + AMP + diphosphate  (mitochondrion)
   Genes: ACS1 [YAL054C]

4. homocitrate synthase, EC 2.3.3.14
   2-oxoglutarate + acetyl-CoA + H2O => coenzyme A + H+ + homocitrate  (mitochondrion)
   Genes: LYS21 [YDL131W] or LYS20 [YDL182W]
   Note: MetaNetX ID curated (PR #220)

5. homocitrate synthase, EC 2.3.3.14
   2-oxoglutarate + acetyl-CoA + H2O => coenzyme A + H+ + homocitrate  (nucleus)
   Genes: LYS21 [YDL131W] or LYS20 [YDL182W]
   Note: MetaNetX ID curated (PR #220)

6. hydroxyacylglutathione hydrolase, EC 3.1.2.6
   (R)-S-lactoylglutathione + H2O => (R)-lactate + glutathione + H+  (mitochondrion)
   Genes: GLO4 [YOR040W]

7. malic enzyme (NAD), EC 1.1.1.38
   (S)-malate + NAD => carbon dioxide + NADH + pyruvate  (mitochondrion)
   Genes: MAE1 [YKL029C]
   Evidence: PMID 9603875, 15491864, 22851014

8. (R)-2-hydroxyglutarate:pyruvate oxidoreductase, EC 1.1.99.40
   pyruvate + 2-hydroxyglutarate => (R)-lactate + 2-oxoglutarate  (mitochondrion)
   Genes: DLD2 [YDL178W] or DLD3 [YEL071W]

9. pyruvate carboxylase, EC 6.4.1.1
   ATP + bicarbonate + pyruvate => ADP + H+ + oxaloacetate + phosphate  (cytoplasm)
   Genes: PYC2 [YBR218C] or PYC1 [YGL062W]

10. hydroxyacylglutathione hydrolase, EC 3.1.2.6
   (R)-S-lactoylglutathione + H2O => (R)-lactate + glutathione + H+  (cytoplasm)
   Genes: GLO2 [YDR272W]

11. (R)-lactate hydro-lyase, EC 4.2.1.130
   (R)-lactate + H+ <=> H2O + methylglyoxal  (cytoplasm)
   Genes: HSP31 [YDR533C] or SNO4 [YMR322C] or HSP33 [YOR391C] or HSP32 [YPL280W]
   Note: added after new annotation (PR #142)

12. L-lactaldehyde:NADP+ 1-oxidoreductase, EC 1.1.1.-, 1.1.1.21, 1.1.1.265, 1.1.1.283
   H+ + methylglyoxal + NADPH => (S)-lactaldehyde + NADP(+)  (cytoplasm)
   Genes: GRE3 [YHR104W] or GRE2 [YOL151W]
   Evidence: PMID 12722185

13. lactaldehyde dehydrogenase
   (S)-lactaldehyde + H2O + NAD => (S)-lactate + 2 H+ + NADH  (cytoplasm)
   Genes: GRE2 [YOL151W]
   Evidence: PMID 3908097

14. lactoylglutathione lyase, EC 4.4.1.5
   glutathione + methylglyoxal => (R)-S-lactoylglutathione  (cytoplasm)
   Genes: GLO1 [YML004C]